Brevibacterium_linens_Metacyc (JunGeng/Microbiota-D3): L-glutamate degradation V (via hydroxyglutarate)
Organism: Brevibacterium linens
6 reactions and 13 genes.

- L-glutamate + NAD+ + H2O → 2-oxoglutarate + ammonium + NADH + H+ in the system. glutamate dehydrogenase (NAD-dependent);NAD-dependent glutamate dehydrogenase (EC 1.4.1.2), encoded by WP_062861952.1.
- 2 acetyl-CoA ⇌ acetoacetyl-CoA + CoA in the system. acetyl-CoA C-acetyltransferase;acetoacetyl-CoA thiolase;acetyl-CoA acetyltransferase;acetoacetyl-CoA beta-ketothiolase (EC 2.3.1.9), encoded by WP_062861562.1.
- NAD+ + (S)-3-hydroxybutanoyl-CoA ⇌ acetoacetyl-CoA + NADH + H+ in the system. (S)-3-hydroxybutyryl-CoA dehydrogenase;hydroxybutyryl-coA dehydrogenase;(S)-3-hydroxybutanoyl-CoA dehydrogeanse (EC 1.1.1.35), encoded by WP_039211566.1 or WP_062861648.1.
- butanoyl-CoA + ETF-Oxidized + H+ ⇌ crotonyl-CoA + ETF-Reduced in the system. butyryl-CoA dehydrogenase;butanoyl-CoA dehydrogenase (EC 1.3.8.1), encoded by WP_039206273.1. PMID 13130521, 13319294, 13130522, 7601336.
- (S)-3-hydroxybutanoyl-CoA ⇌ crotonyl-CoA + H2O in the system. crotonyl-CoA hydratase;(S)-3-hydroxybutanoyl-CoA hydratase;crotonase;(S)-3-hydroxybutanoyl-CoA hydro-lyase (crotonoyl-CoA-forming);3-hydroxybutyryl-CoA dehydratase (EC 4.2.1.150), encoded by WP_039212617.1 or WP_062861261.1 or WP_062862606.1 or WP_062862705.1.
- acetyl-CoA + (R)-2-hydroxyglutarate → (R)-2-hydroxyglutaryl-CoA + acetate in the system. (R)-2-hydroxyglutarate CoA-transferase (EC 2.8.3.12), encoded by WP_062860626.1 or WP_062860627.1 or WP_062860807.1 or WP_082819260.1.

Genes: WP_062861952.1, WP_062861562.1, WP_039206273.1, WP_039212617.1, WP_062861261.1, WP_062862606.1, WP_062862705.1, WP_039211566.1, WP_062861648.1, WP_062860626.1, WP_062860627.1, WP_062860807.1, WP_082819260.1